AGORA2 Helicobacter pylori Shi169: Exchange/demand reaction
Organism: Helicobacter pylori Shi169
126 reactions and 105 genes.
Reactions are grouped by the subsystem they have in other AGORA2 strains.

- ATP + H2O -> ADP + H+ + phosphate in the cytoplasm. Demand for ATP, Cytosolic, no gene assigned.
- -> DNA replication in the cytoplasm. DNA replication, encoded by (WP_001153686.1 or HPSH169_RS03500) and unknown genes and HPSH169_RS02520 and unknown genes and HPSH169_RS05155 and unknown gene and (WP_000601611.1 or HPSH169_RS00075) and HPSH169_RS07060 and unknown gene and (HPSH169_RS02525 or WP_001181998.1) and unknown gene and HPSH169_RS03070 and (HPSH169_RS00565 or WP_000681399.1 or HPSH169_RS01045 or WP_000277568.1) and unknown gene and HPSH169_RS07390 and HPSH169_RS03570 and (WP_000482399.1 or HPSH169_RS06090) and unknown genes.
- -> Protein biosynthesis in the cytoplasm. Protein biosynthesis, encoded by HPSH169_RS05080 and HPSH169_RS06380 and HPSH169_RS02570 and HPSH169_RS06085 and (WP_001223514.1 or HPSH169_RS05530) and HPSH169_RS06365 and HPSH169_RS01625 and HPSH169_RS06370 and HPSH169_RS06335 and HPSH169_RS06395 and HPSH169_RS00875 and unknown gene and HPSH169_RS06435 and HPSH169_RS06425 and HPSH169_RS05830 and HPSH169_RS01725 and HPSH169_RS06410 and HPSH169_RS03080 and HPSH169_RS06445 and HPSH169_RS06130 and HPSH169_RS00605 and HPSH169_RS05000 and HPSH169_RS06310 and HPSH169_RS05075 and HPSH169_RS07565 and HPSH169_RS05590 and HPSH169_RS06375 and HPSH169_RS05835 and HPSH169_RS04850 and HPSH169_RS02400 and HPSH169_RS00400 and HPSH169_RS06400 and HPSH169_RS06420 and HPSH169_RS06330 and HPSH169_RS06430 and HPSH169_RS02175 and HPSH169_RS06865 and HPSH169_RS02815 and HPSH169_RS00595 and HPSH169_RS06385 and HPSH169_RS06405 and HPSH169_RS05785 and HPSH169_RS04130 and HPSH169_RS06390 and HPSH169_RS06440 and HPSH169_RS07600 and HPSH169_RS03840 and HPSH169_RS04835 and HPSH169_RS06995 and HPSH169_RS04395 and HPSH169_RS06325 and (HPSH169_RS03615 or WP_014662115.1) and HPSH169_RS00395 and HPSH169_RS05840 and HPSH169_RS05560 and HPSH169_RS05865 and HPSH169_RS00360 and HPSH169_RS06415 and HPSH169_RS05580 and unknown gene and HPSH169_RS02760 and unknown gene and HPSH169_RS06070 and HPSH169_RS03285 and HPSH169_RS06360 and HPSH169_RS06320 and HPSH169_RS06095 and HPSH169_RS04775 and HPSH169_RS06450 and HPSH169_RS05810 and HPSH169_RS07165 and HPSH169_RS02475 and HPSH169_RS00610 and HPSH169_RS00965 and HPSH169_RS01620 and HPSH169_RS05815 and HPSH169_RS06355.
- -> RNA transcription in the cytoplasm. RNA transcription, encoded by HPSH169_RS06315 and HPSH169_RS05820 and (WP_000792198.1 or HPSH169_RS03305) and HPSH169_RS03195 and (HPSH169_RS00420 or WP_000725814.1) and (WP_001112514.1 or HPSH169_RS07000) and unknown gene and HPSH169_RS05820 and HPSH169_RS05565 and unknown gene and HPSH169_RS07330 and unknown genes.
Boundary reactions, cytoplasm, leaves the system: 4-Hydroxy-benzyl alcohol; 5-deoxyribose; 5-Methylthio-D-ribose; S-Adenosyl-4-methylthio-2-oxobutanoate; Sodium; Biotin; 5-Deoxyadenosine; L-homocysteine.
Boundary reactions, cytoplasm, both ways: 4,5-dihydroxy-2,3-pentanedione; Produced biomass; Sulfur.
Boundary reactions, extracellular, both ways: 7-Aminoclonazepam; chenodeoxycholate; Acetoacetate; Adenine; Adenosylcobalamin; 2-Oxoglutarate; L-alanine; L-alanyl-L-aspartate; L-alanyl-L-glutamine; L-alanyl-L-glutamate; L-alanylglycine; L-alanyl-L-histidine; L-alanyl-L-leucine; L-alanyl-L-threonine; 7-Amino Nitrozepam; L-arginine; L-asparagine; L-aspartate; Biotin; Butyrate; benzoate; Benzamide; calcium(2+); Cadmium; L-cysteinylglycine; Chloramphenicol; Cholate; Chloride; Carbon dioxide; Co2+; Cu2+; L-cysteine; Clonazepam; deoxycholic acid; laurate; glycochenodeoxycholate; Fe2+; Fe3+; Folate; Fumarate; D-Galactose; glycocholate; D-glucose; D-gluconate; L-glutamine; L-glutamate; Glycine; Glycyl-L-asparagine; Glycyl-L-aspartate; glycine betaine; Gly-Cys; Glycyl-L-glutamine; Glycyl-L-glutamate; Glycylleucine; Glycyl-L-methionine; Glycylphenylalanine; Glycylproline; Glycyl-L-tyrosine; proton; Water; Hydrogen sulfide; Hg2+; L-histidine; Hypoxanthine; L-isoleucine; potassium; L-lactate; L-leucine; L-malate; D-Methionine; L-methionine; L-methionyl-L-alanine; L-methionine-R-sulfoxide; L-Methionine Sulfoxide; magnesium; Mn2+; Menaquinone 8; Sodium; Nicotinamide; Nitrosochloramphenicol; Ammonium; nickel; Nitrite; Nitrazepam, Benzalin, Neozepam; O2; Lead; L-phenylalanine; Protoheme; hydrogenphosphate; Pimelate; (R)-Pantothenate; Diphosphate; L-proline; Putrescine; Pyridoxine; Pyruvate; Riboflavin; L-serine; sulfate; Spermidine; Succinate; Taurine; taurocholate; taurochenodeoxycholate; Taurodeoxycholic acid; Thiamin; Thymidine; tetradecanoate (n-C14:0); Urea; L-valine; Zinc.

Genes: WP_001153686.1, HPSH169_RS03500, HPSH169_RS02520, HPSH169_RS05155, WP_000601611.1, HPSH169_RS00075, HPSH169_RS07060, HPSH169_RS02525, WP_001181998.1, HPSH169_RS03070, HPSH169_RS00565, WP_000681399.1, HPSH169_RS01045, WP_000277568.1, HPSH169_RS07390, HPSH169_RS03570, WP_000482399.1, HPSH169_RS06090, HPSH169_RS05080, HPSH169_RS06380, HPSH169_RS02570, HPSH169_RS06085, WP_001223514.1, HPSH169_RS05530, HPSH169_RS06365, HPSH169_RS01625, HPSH169_RS06370, HPSH169_RS06335, HPSH169_RS06395, HPSH169_RS00875, HPSH169_RS06435, HPSH169_RS06425, HPSH169_RS05830, HPSH169_RS01725, HPSH169_RS06410, HPSH169_RS03080, HPSH169_RS06445, HPSH169_RS06130, HPSH169_RS00605, HPSH169_RS05000, HPSH169_RS06310, HPSH169_RS05075, HPSH169_RS07565, HPSH169_RS05590, HPSH169_RS06375, HPSH169_RS05835, HPSH169_RS04850, HPSH169_RS02400, HPSH169_RS00400, HPSH169_RS06400, HPSH169_RS06420, HPSH169_RS06330, HPSH169_RS06430, HPSH169_RS02175, HPSH169_RS06865, HPSH169_RS02815, HPSH169_RS00595, HPSH169_RS06385, HPSH169_RS06405, HPSH169_RS05785, HPSH169_RS04130, HPSH169_RS06390, HPSH169_RS06440, HPSH169_RS07600, HPSH169_RS03840, HPSH169_RS04835, HPSH169_RS06995, HPSH169_RS04395, HPSH169_RS06325, HPSH169_RS03615, WP_014662115.1, HPSH169_RS00395, HPSH169_RS05840, HPSH169_RS05560, HPSH169_RS05865, HPSH169_RS00360, HPSH169_RS06415, HPSH169_RS05580, HPSH169_RS02760, HPSH169_RS06070, HPSH169_RS03285, HPSH169_RS06360, HPSH169_RS06320, HPSH169_RS06095, HPSH169_RS04775, HPSH169_RS06450, HPSH169_RS05810, HPSH169_RS07165, HPSH169_RS02475, HPSH169_RS00610, HPSH169_RS00965, HPSH169_RS01620, HPSH169_RS05815, HPSH169_RS06355, HPSH169_RS06315, HPSH169_RS05820, WP_000792198.1, HPSH169_RS03305, HPSH169_RS03195, HPSH169_RS00420, WP_000725814.1, WP_001112514.1, HPSH169_RS07000, HPSH169_RS05565, HPSH169_RS07330